Reactions with no subsystem in Saccharomyces cerevisiae S288C (part 78 of 120)
Subsystem of modelSCE_galactosidase (edkerk/pcSecYeastSpecies), a genome-scale metabolic model of Saccharomyces cerevisiae S288C. It holds 21264 reactions and 874 genes.

reaction | equation | compartment | EC | gene rule | PMID
YOR245C_Post_translation_PSTA_sec_Ssa1_Ydj1_Snl1_complex | H2O + ATP + YOR245C_translocate_1 → H+ + phosphate + ADP + YOR245C_translocate_2 | cytoplasm | - | - | -
YOR245C_Post_translation_PSTA_sec_SEC61SEC63C_complex | YOR245C_translocate_2 → YOR245C_translocate_3 | cytoplasm | - | - | -
YOR251C folding into c | YOR251C_peptide → YOR251C_folding | cytoplasm | - | - | -
YOR251C Misfolding | YOR251C_folding → YOR251C_misfolding | cytoplasm | - | - | -
YOR251C Misfolding | YOR251C_misfolding → YOR251C_subunit | cytoplasm | - | - | -
r_YOR251C_subunit_degradation | 395 H2O + 395 ATP + YOR251C_subunit → 395 H+ + 395 phosphate + 19 L-glutamate + 6 L-methionine + 18 L-alanine + 5 L-glutamine + 395 ADP + 22 L-aspartate + 17 L-glycine + 10 L-arginine + 10 L-asparagine + 26 L-serine + 4 L-cysteine + 7 L-histidine + 15 L-isoleucine + 26 L-proline + 14 L-threonine + 6 L-tryptophan + 12 L-tyrosine + 25 L-leucine + 25 L-lysine + 17 L-phenylalanine + 21 L-valine | cytoplasm | - | - | -
YOR270C_Post_translation_PSTA_sec_RAC_complex | YOR270C_peptide → YOR270C_translocate_1 | cytoplasm | - | - | -
YOR270C_Post_translation_PSTA_sec_Ssa1_Ydj1_Snl1_complex | H2O + ATP + YOR270C_translocate_1 → H+ + phosphate + ADP + YOR270C_translocate_2 | cytoplasm | - | - | -
YOR270C_Post_translation_PSTA_sec_SEC61SEC63C_complex | YOR270C_translocate_2 → YOR270C_translocate_3 | cytoplasm | - | - | -
YOR273C_Post_translation_PSTA_sec_RAC_complex | YOR273C_peptide → YOR273C_translocate_1 | cytoplasm | - | - | -
YOR273C_Post_translation_PSTA_sec_Ssa1_Ydj1_Snl1_complex | H2O + ATP + YOR273C_translocate_1 → H+ + phosphate + ADP + YOR273C_translocate_2 | cytoplasm | - | - | -
YOR273C_Post_translation_PSTA_sec_SEC61SEC63C_complex | YOR273C_translocate_2 → YOR273C_translocate_3 | cytoplasm | - | - | -
YOR278W folding into c | YOR278W_peptide → YOR278W_folding | cytoplasm | - | - | -
YOR278W Misfolding | YOR278W_folding → YOR278W_misfolding | cytoplasm | - | - | -
YOR278W Misfolding | YOR278W_misfolding → YOR278W_subunit | cytoplasm | - | - | -
r_YOR278W_subunit_degradation | 357 H2O + 357 ATP + YOR278W_subunit → 357 H+ + 357 phosphate + 17 L-glutamate + 3 L-methionine + 12 L-alanine + 6 L-glutamine + 357 ADP + 19 L-aspartate + 13 L-glycine + 14 L-arginine + 12 L-asparagine + 21 L-serine + 3 L-cysteine + 6 L-histidine + 26 L-isoleucine + 15 L-proline + 19 L-threonine + L-tryptophan + 8 L-tyrosine + 25 L-leucine + 24 L-lysine + 10 L-phenylalanine + 22 L-valine | cytoplasm | - | - | -
YOR283W folding into c | YOR283W_peptide → YOR283W_folding | cytoplasm | - | - | -
YOR283W Misfolding | YOR283W_folding → YOR283W_misfolding | cytoplasm | - | - | -
YOR283W Misfolding | YOR283W_misfolding → YOR283W_subunit | cytoplasm | - | - | -
r_YOR283W_subunit_degradation | 299 H2O + 299 ATP + YOR283W_subunit → 299 H+ + 299 phosphate + 18 L-glutamate + 5 L-methionine + 10 L-alanine + 10 L-glutamine + 299 ADP + 13 L-aspartate + 18 L-glycine + 15 L-arginine + 12 L-asparagine + 14 L-serine + 3 L-cysteine + 11 L-histidine + 15 L-isoleucine + 3 L-proline + 14 L-threonine + L-tryptophan + 8 L-tyrosine + 16 L-leucine + 17 L-lysine + 8 L-phenylalanine + 20 L-valine | cytoplasm | - | - | -
YOR303W folding into c | YOR303W_peptide → YOR303W_folding | cytoplasm | - | - | -
YOR303W Misfolding | YOR303W_folding → YOR303W_misfolding | cytoplasm | - | - | -
YOR303W Misfolding | YOR303W_misfolding → YOR303W_subunit | cytoplasm | - | - | -
r_YOR303W_subunit_degradation | 534 H2O + 534 ATP + YOR303W_subunit → 534 H+ + 534 phosphate + 20 L-glutamate + 6 L-methionine + 31 L-alanine + 21 L-glutamine + 534 ADP + 18 L-aspartate + 29 L-glycine + 14 L-arginine + 22 L-asparagine + 30 L-serine + 8 L-cysteine + 12 L-histidine + 25 L-isoleucine + 23 L-proline + 26 L-threonine + 3 L-tryptophan + 18 L-tyrosine + 34 L-leucine + 23 L-lysine + 18 L-phenylalanine + 31 L-valine | cytoplasm | - | - | -
YOR306C_Post_translation_PSTA_sec_RAC_complex | YOR306C_peptide → YOR306C_translocate_1 | cytoplasm | - | - | -
YOR306C_Post_translation_PSTA_sec_Ssa1_Ydj1_Snl1_complex | H2O + ATP + YOR306C_translocate_1 → H+ + phosphate + ADP + YOR306C_translocate_2 | cytoplasm | - | - | -
YOR306C_Post_translation_PSTA_sec_SEC61SEC63C_complex | YOR306C_translocate_2 → YOR306C_translocate_3 | cytoplasm | - | - | -
YOR306C_ERNG_NG_OSTC_complex ER N-glycosylation | 3 Glucose(3)Mannose(9)GlucoseNAc(2)-PP-dolichol + YOR306C → 3 dolichyl phosphate + YOR306C_G3M9 | endoplasmic reticulum | - | - | -
YOR306C_ERNG_FLI_NG_Cwh41p_complex ER Glycan trimming I | 3 H2O + YOR306C_G3M9 → 3 D-glucose + YOR306C_G2M9 | endoplasmic reticulum | - | - | -
YOR306C_ERNG_FLII_NG_Rot2p_complex ER Glycan trimming II | 3 H2O + YOR306C_G2M9 → 3 D-glucose + YOR306C_G1M9 | endoplasmic reticulum | - | - | -
YOR306C_ERNG_FLIII_NG_Rot2p_complex ER Glycan trimming III | 3 H2O + YOR306C_G1M9 → 3 D-glucose + YOR306C_M9 | endoplasmic reticulum | - | - | -
YOR306C_ERNG_FLIV_NG_Mns1p_complex ER demanosylation I | 3 H2O + YOR306C_M9 → 3 D-mannose + YOR306C_M8 | endoplasmic reticulum | - | - | -
YOR306C_M8_COPII_TransM_ERGL1B_sec_Sec12p_Sar1p_Sec23p_Sec24p_Bet1p_Bos1p_complex Pre budding complex forming for soluble proteins | H2O + GTP + YOR306C_M8 → H+ + phosphate + GDP + YOR306C_M8_COP_coated | endoplasmic reticulum | - | - | -
YOR306C M9 ERAD misfold sec Kar2p complex | 13 H2O + 13 ATP + YOR306C_M9 → 13 H+ + 13 phosphate + 13 ADP + YOR306C_M9_misf | endoplasmic reticulum | - | - | -
YOR306C M9 ERAD2B | YOR306C_M9_misf → YOR306C_M9_misf_G1 | endoplasmic reticulum | - | - | -
YOR306C_M9_ER demanosylation_s_ERAD3A_sec_Mns1p_complex | 3 H2O + YOR306C_M9_misf_G1 → 3 D-mannose + YOR306C_M9_misf_G2 | endoplasmic reticulum | - | - | -
YOR306C_M9_ERNG_FL_NG_Htm1p_Pdi1P complex ER demanosylation | 3 H2O + YOR306C_M9_misf_G2 → 3 D-mannose + YOR306C_M9_misf_G3 | endoplasmic reticulum | - | - | -
YOR306C M9 GPImisfoldII | YOR306C_M9_misf_G3 → YOR306C_M9_misf_G4 | endoplasmic reticulum | - | - | -
YOR306C_M9_Survaliancecplx formation of misfoled protein_Yos9p_Hrd3p_Hrd1p_Usa1p_Der1p | YOR306C_M9_misf_G4 → YOR306C_M9_misf_G5 | endoplasmic reticulum | - | - | -
YOR306C M9 cycle accumulation | YOR306C_M9_misf → YOR306C_M9_misf2 | endoplasmic reticulum | - | - | -
YOR306C M9 cycle accumulation sec acc kar2p complex | 130 H2O + 130 ATP + YOR306C_M9_misf2 → 130 H+ + 130 phosphate + 130 ADP + YOR306C_M9_misfolding_acc | endoplasmic reticulum | - | - | -
YOR311C_Post_translation_PSTA_sec_RAC_complex | YOR311C_peptide → YOR311C_translocate_1 | cytoplasm | - | - | -
YOR311C_Post_translation_PSTA_sec_Ssa1_Ydj1_Snl1_complex | H2O + ATP + YOR311C_translocate_1 → H+ + phosphate + ADP + YOR311C_translocate_2 | cytoplasm | - | - | -
YOR311C_Post_translation_PSTA_sec_SEC61SEC63C_complex | YOR311C_translocate_2 → YOR311C_translocate_3 | cytoplasm | - | - | -
YOR311C_ERNG_NG_OSTC_complex ER N-glycosylation | 3 Glucose(3)Mannose(9)GlucoseNAc(2)-PP-dolichol + YOR311C → 3 dolichyl phosphate + YOR311C_G3M9 | endoplasmic reticulum | - | - | -
YOR311C_ERNG_FLI_NG_Cwh41p_complex ER Glycan trimming I | 3 H2O + YOR311C_G3M9 → 3 D-glucose + YOR311C_G2M9 | endoplasmic reticulum | - | - | -
YOR311C_ERNG_FLII_NG_Rot2p_complex ER Glycan trimming II | 3 H2O + YOR311C_G2M9 → 3 D-glucose + YOR311C_G1M9 | endoplasmic reticulum | - | - | -
YOR311C_ERNG_FLIII_NG_Rot2p_complex ER Glycan trimming III | 3 H2O + YOR311C_G1M9 → 3 D-glucose + YOR311C_M9 | endoplasmic reticulum | - | - | -
YOR311C_ERNG_FLIV_NG_Mns1p_complex ER demanosylation I | 3 H2O + YOR311C_M9 → 3 D-mannose + YOR311C_M8 | endoplasmic reticulum | - | - | -
YOR311C_M8_COPII_TransM_ERGL1B_sec_Sec12p_Sar1p_Sec23p_Sec24p_Bet1p_Bos1p_complex Pre budding complex forming for soluble proteins | H2O + GTP + YOR311C_M8 → H+ + phosphate + GDP + YOR311C_M8_COP_coated | endoplasmic reticulum | - | - | -
YOR311C M9 ERAD misfold sec Kar2p complex | 7 H2O + 7 ATP + YOR311C_M9 → 7 H+ + 7 phosphate + 7 ADP + YOR311C_M9_misf | endoplasmic reticulum | - | - | -
YOR311C M9 ERAD2B | YOR311C_M9_misf → YOR311C_M9_misf_G1 | endoplasmic reticulum | - | - | -
YOR311C_M9_ER demanosylation_s_ERAD3A_sec_Mns1p_complex | 3 H2O + YOR311C_M9_misf_G1 → 3 D-mannose + YOR311C_M9_misf_G2 | endoplasmic reticulum | - | - | -
YOR311C_M9_ERNG_FL_NG_Htm1p_Pdi1P complex ER demanosylation | 3 H2O + YOR311C_M9_misf_G2 → 3 D-mannose + YOR311C_M9_misf_G3 | endoplasmic reticulum | - | - | -
YOR311C M9 GPImisfoldII | YOR311C_M9_misf_G3 → YOR311C_M9_misf_G4 | endoplasmic reticulum | - | - | -
YOR311C M9 sec Cue1p Ubc6p Ubc7p Hrd1p Hrd3p Der1p complex | YOR311C_M9_misf_G4 → YOR311C_M9_misf_G5 | endoplasmic reticulum | - | - | -
YOR311C M9 ERADM2 sec Cue1p Ubc6p Ubc7p Doa10p complex | YOR311C_M9_misf_G4 → YOR311C_M9_misf_G5 | endoplasmic reticulum | - | - | -
YOR311C M9 cycle accumulation | YOR311C_M9_misf → YOR311C_M9_misf2 | endoplasmic reticulum | - | - | -
YOR311C M9 cycle accumulation sec acc kar2p complex | 70 H2O + 70 ATP + YOR311C_M9_misf2 → 70 H+ + 70 phosphate + 70 ADP + YOR311C_M9_misfolding_acc | endoplasmic reticulum | - | - | -
YOR317W folding into c | YOR317W_peptide → YOR317W_folding | cytoplasm | - | - | -
YOR317W Misfolding | YOR317W_folding → YOR317W_misfolding | cytoplasm | - | - | -
YOR317W Misfolding | YOR317W_misfolding → YOR317W_subunit | cytoplasm | - | - | -
r_YOR317W_subunit_degradation | 910 H2O + 910 ATP + YOR317W_subunit → 910 H+ + 910 phosphate + 43 L-glutamate + 14 L-methionine + 43 L-alanine + 24 L-glutamine + 910 ADP + 38 L-aspartate + 55 L-glycine + 20 L-arginine + 37 L-asparagine + 43 L-serine + 13 L-cysteine + 16 L-histidine + 47 L-isoleucine + 25 L-proline + 43 L-threonine + 10 L-tryptophan + 27 L-tyrosine + 63 L-leucine + 62 L-lysine + 24 L-phenylalanine + 54 L-valine | cytoplasm | - | - | -
YOR321W_Post_translation_PSTA_sec_RAC_complex | YOR321W_peptide → YOR321W_translocate_1 | cytoplasm | - | - | -
YOR321W_Post_translation_PSTA_sec_Ssa1_Ydj1_Snl1_complex | H2O + ATP + YOR321W_translocate_1 → H+ + phosphate + ADP + YOR321W_translocate_2 | cytoplasm | - | - | -
YOR321W_Post_translation_PSTA_sec_SEC61SEC63C_complex | YOR321W_translocate_2 → YOR321W_translocate_3 | cytoplasm | - | - | -
YOR321W_ERNG_NG_OSTC_complex ER N-glycosylation | 3 Glucose(3)Mannose(9)GlucoseNAc(2)-PP-dolichol + YOR321W → 3 dolichyl phosphate + YOR321W_G3M9 | endoplasmic reticulum | - | - | -
YOR321W_ERNG_FLI_NG_Cwh41p_complex ER Glycan trimming I | 3 H2O + YOR321W_G3M9 → 3 D-glucose + YOR321W_G2M9 | endoplasmic reticulum | - | - | -
YOR321W_ERNG_FLII_NG_Rot2p_complex ER Glycan trimming II | 3 H2O + YOR321W_G2M9 → 3 D-glucose + YOR321W_G1M9 | endoplasmic reticulum | - | - | -
YOR321W_ERNG_FLIII_NG_Rot2p_complex ER Glycan trimming III | 3 H2O + YOR321W_G1M9 → 3 D-glucose + YOR321W_M9 | endoplasmic reticulum | - | - | -
YOR321W_ERNG_FLIV_NG_Mns1p_complex ER demanosylation I | 3 H2O + YOR321W_M9 → 3 D-mannose + YOR321W_M8 | endoplasmic reticulum | - | - | -
YOR321W_M8_COPII_TransM_ERGL1B_sec_Sec12p_Sar1p_Sec23p_Sec24p_Bet1p_Bos1p_complex Pre budding complex forming for soluble proteins | H2O + GTP + YOR321W_M8 → H+ + phosphate + GDP + YOR321W_M8_COP_coated | endoplasmic reticulum | - | - | -
YOR321W M9 ERAD misfold sec Kar2p complex | 19 H2O + 19 ATP + YOR321W_M9 → 19 H+ + 19 phosphate + 19 ADP + YOR321W_M9_misf | endoplasmic reticulum | - | - | -
YOR321W M9 ERAD2B | YOR321W_M9_misf → YOR321W_M9_misf_G1 | endoplasmic reticulum | - | - | -
YOR321W_M9_ER demanosylation_s_ERAD3A_sec_Mns1p_complex | 3 H2O + YOR321W_M9_misf_G1 → 3 D-mannose + YOR321W_M9_misf_G2 | endoplasmic reticulum | - | - | -
YOR321W_M9_ERNG_FL_NG_Htm1p_Pdi1P complex ER demanosylation | 3 H2O + YOR321W_M9_misf_G2 → 3 D-mannose + YOR321W_M9_misf_G3 | endoplasmic reticulum | - | - | -
YOR321W M9 GPImisfoldII | YOR321W_M9_misf_G3 → YOR321W_M9_misf_G4 | endoplasmic reticulum | - | - | -
YOR321W M9 sec Cue1p Ubc6p Ubc7p Hrd1p Hrd3p Der1p complex | YOR321W_M9_misf_G4 → YOR321W_M9_misf_G5 | endoplasmic reticulum | - | - | -
YOR321W M9 ERADM2 sec Cue1p Ubc6p Ubc7p Doa10p complex | YOR321W_M9_misf_G4 → YOR321W_M9_misf_G5 | endoplasmic reticulum | - | - | -
YOR321W M9 cycle accumulation | YOR321W_M9_misf → YOR321W_M9_misf2 | endoplasmic reticulum | - | - | -
YOR321W M9 cycle accumulation sec acc kar2p complex | 190 H2O + 190 ATP + YOR321W_M9_misf2 → 190 H+ + 190 phosphate + 190 ADP + YOR321W_M9_misfolding_acc | endoplasmic reticulum | - | - | -
YOR332W_Post_translation_PSTA_sec_RAC_complex | YOR332W_peptide → YOR332W_translocate_1 | cytoplasm | - | - | -
YOR332W_Post_translation_PSTA_sec_Ssa1_Ydj1_Snl1_complex | H2O + ATP + YOR332W_translocate_1 → H+ + phosphate + ADP + YOR332W_translocate_2 | cytoplasm | - | - | -
YOR332W_Post_translation_PSTA_sec_SEC61SEC63C_complex | YOR332W_translocate_2 → YOR332W_translocate_3 | cytoplasm | - | - | -
YOR335C folding into c | YOR335C_peptide → YOR335C_folding | cytoplasm | - | - | -
YOR335C Misfolding | YOR335C_folding → YOR335C_misfolding | cytoplasm | - | - | -
YOR335C Misfolding | YOR335C_misfolding → YOR335C_subunit | cytoplasm | - | - | -
r_YOR335C_subunit_degradation | 1245 H2O + 1245 ATP + YOR335C_subunit → 1245 H+ + 1245 phosphate + 78 L-glutamate + 11 L-methionine + 68 L-alanine + 26 L-glutamine + 1245 ADP + 73 L-aspartate + 76 L-glycine + 35 L-arginine + 50 L-asparagine + 50 L-serine + 7 L-cysteine + 16 L-histidine + 56 L-isoleucine + 38 L-proline + 48 L-threonine + 8 L-tryptophan + 35 L-tyrosine + 79 L-leucine + 91 L-lysine + 53 L-phenylalanine + 61 L-valine | cytoplasm | - | - | -
YOR347C folding into c | YOR347C_peptide → YOR347C_folding | cytoplasm | - | - | -
YOR347C Misfolding | YOR347C_folding → YOR347C_misfolding | cytoplasm | - | - | -
YOR347C Misfolding | YOR347C_misfolding → YOR347C_subunit | cytoplasm | - | - | -
r_YOR347C_subunit_degradation | 657 H2O + 657 ATP + YOR347C_subunit → 657 H+ + 657 phosphate + 23 L-glutamate + 12 L-methionine + 45 L-alanine + 19 L-glutamine + 657 ADP + 34 L-aspartate + 37 L-glycine + 29 L-arginine + 24 L-asparagine + 31 L-serine + 5 L-cysteine + 11 L-histidine + 45 L-isoleucine + 22 L-proline + 35 L-threonine + L-tryptophan + 11 L-tyrosine + 45 L-leucine + 25 L-lysine + 17 L-phenylalanine + 36 L-valine | cytoplasm | - | - | -
YOR348C_Post_translation_PSTA_sec_RAC_complex | YOR348C_peptide → YOR348C_translocate_1 | cytoplasm | - | - | -
YOR348C_Post_translation_PSTA_sec_Ssa1_Ydj1_Snl1_complex | H2O + ATP + YOR348C_translocate_1 → H+ + phosphate + ADP + YOR348C_translocate_2 | cytoplasm | - | - | -
YOR348C_Post_translation_PSTA_sec_SEC61SEC63C_complex | YOR348C_translocate_2 → YOR348C_translocate_3 | cytoplasm | - | - | -
YOR348C_ERNG_NG_OSTC_complex ER N-glycosylation | 2 Glucose(3)Mannose(9)GlucoseNAc(2)-PP-dolichol + YOR348C → 2 dolichyl phosphate + YOR348C_G3M9 | endoplasmic reticulum | - | - | -
YOR348C_ERNG_FLI_NG_Cwh41p_complex ER Glycan trimming I | 2 H2O + YOR348C_G3M9 → 2 D-glucose + YOR348C_G2M9 | endoplasmic reticulum | - | - | -
YOR348C_ERNG_FLII_NG_Rot2p_complex ER Glycan trimming II | 2 H2O + YOR348C_G2M9 → 2 D-glucose + YOR348C_G1M9 | endoplasmic reticulum | - | - | -
YOR348C_ERNG_FLIII_NG_Rot2p_complex ER Glycan trimming III | 2 H2O + YOR348C_G1M9 → 2 D-glucose + YOR348C_M9 | endoplasmic reticulum | - | - | -
YOR348C_ERNG_FLIV_NG_Mns1p_complex ER demanosylation I | 2 H2O + YOR348C_M9 → 2 D-mannose + YOR348C_M8 | endoplasmic reticulum | - | - | -
YOR348C_M8_COPII_TransM_ERGL1B_sec_Sec12p_Sar1p_Sec23p_Sec24p_Bet1p_Bos1p_complex Pre budding complex forming for soluble proteins | H2O + GTP + YOR348C_M8 → H+ + phosphate + GDP + YOR348C_M8_COP_coated | endoplasmic reticulum | - | - | -
YOR348C M9 ERAD misfold sec Kar2p complex | 16 H2O + 16 ATP + YOR348C_M9 → 16 H+ + 16 phosphate + 16 ADP + YOR348C_M9_misf | endoplasmic reticulum | - | - | -
YOR348C M9 ERAD2B | YOR348C_M9_misf → YOR348C_M9_misf_G1 | endoplasmic reticulum | - | - | -
YOR348C_M9_ER demanosylation_s_ERAD3A_sec_Mns1p_complex | 2 H2O + YOR348C_M9_misf_G1 → 2 D-mannose + YOR348C_M9_misf_G2 | endoplasmic reticulum | - | - | -
YOR348C_M9_ERNG_FL_NG_Htm1p_Pdi1P complex ER demanosylation | 2 H2O + YOR348C_M9_misf_G2 → 2 D-mannose + YOR348C_M9_misf_G3 | endoplasmic reticulum | - | - | -
YOR348C M9 GPImisfoldII | YOR348C_M9_misf_G3 → YOR348C_M9_misf_G4 | endoplasmic reticulum | - | - | -
YOR348C_M9_Survaliancecplx formation of misfoled protein_Yos9p_Hrd3p_Hrd1p_Usa1p_Der1p | YOR348C_M9_misf_G4 → YOR348C_M9_misf_G5 | endoplasmic reticulum | - | - | -
YOR348C M9 cycle accumulation | YOR348C_M9_misf → YOR348C_M9_misf2 | endoplasmic reticulum | - | - | -
YOR348C M9 cycle accumulation sec acc kar2p complex | 160 H2O + 160 ATP + YOR348C_M9_misf2 → 160 H+ + 160 phosphate + 160 ADP + YOR348C_M9_misfolding_acc | endoplasmic reticulum | - | - | -
YOR360C folding into c | YOR360C_peptide → YOR360C_folding | cytoplasm | - | - | -
YOR360C Misfolding | YOR360C_folding → YOR360C_misfolding | cytoplasm | - | - | -
YOR360C Misfolding | YOR360C_misfolding → YOR360C_subunit | cytoplasm | - | - | -
r_YOR360C_subunit_degradation | 683 H2O + 683 ATP + YOR360C_subunit → 683 H+ + 683 phosphate + 31 L-glutamate + 11 L-methionine + 25 L-alanine + 25 L-glutamine + 683 ADP + 32 L-aspartate + 13 L-glycine + 20 L-arginine + 37 L-asparagine + 41 L-serine + 11 L-cysteine + 25 L-histidine + 42 L-isoleucine + 18 L-proline + 25 L-threonine + 8 L-tryptophan + 13 L-tyrosine + 61 L-leucine + 32 L-lysine + 31 L-phenylalanine + 26 L-valine | cytoplasm | - | - | -
YOR377W_Post_translation_PSTA_sec_RAC_complex | YOR377W_peptide → YOR377W_translocate_1 | cytoplasm | - | - | -
YOR377W_Post_translation_PSTA_sec_Ssa1_Ydj1_Snl1_complex | H2O + ATP + YOR377W_translocate_1 → H+ + phosphate + ADP + YOR377W_translocate_2 | cytoplasm | - | - | -
YOR377W_Post_translation_PSTA_sec_SEC61SEC63C_complex | YOR377W_translocate_2 → YOR377W_translocate_3 | cytoplasm | - | - | -
YOR381W signal peptide recognition | YOR381W_peptide → YOR381W_translocate_1 | cytoplasm | - | - | -
YOR381W signal peptide recognition | YOR381W_translocate_1 → YOR381W_translocate_2 | cytoplasm | - | - | -
Biding of YOR381W-SRPC-SRC to the translocator SEC61C SRCPC and SRC dissociation | 2 H2O + 2 GTP + YOR381W_translocate_2 → H+ + 2 phosphate + 2 GDP + YOR381W_translocate_3 | cytoplasm | - | - | -
Biding of YOR381W-SRPC-SRC to the translocator SEC61C alternative SRCPC and SRC dissociation | 2 H2O + 2 GTP + YOR381W_translocate_2 → H+ + 2 phosphate + 2 GDP + YOR381W_translocate_3 | cytoplasm | - | - | -
YOR381W_ERNG_NG_OSTC_complex ER N-glycosylation | 4 Glucose(3)Mannose(9)GlucoseNAc(2)-PP-dolichol + YOR381W → 4 dolichyl phosphate + YOR381W_G3M9 | endoplasmic reticulum | - | - | -
YOR381W_ERNG_FLI_NG_Cwh41p_complex ER Glycan trimming I | 4 H2O + YOR381W_G3M9 → 4 D-glucose + YOR381W_G2M9 | endoplasmic reticulum | - | - | -
YOR381W_ERNG_FLII_NG_Rot2p_complex ER Glycan trimming II | 4 H2O + YOR381W_G2M9 → 4 D-glucose + YOR381W_G1M9 | endoplasmic reticulum | - | - | -
YOR381W_ERNG_FLIII_NG_Rot2p_complex ER Glycan trimming III | 4 H2O + YOR381W_G1M9 → 4 D-glucose + YOR381W_M9 | endoplasmic reticulum | - | - | -
YOR381W_ERNG_FLIV_NG_Mns1p_complex ER demanosylation I | 4 H2O + YOR381W_M9 → 4 D-mannose + YOR381W_M8 | endoplasmic reticulum | - | - | -
YOR381W_M8_COPII_TransM_ERGL1B_sec_Sec12p_Sar1p_Sec23p_Sec24p_Bet1p_Bos1p_complex Pre budding complex forming for soluble proteins | H2O + GTP + YOR381W_M8 → H+ + phosphate + GDP + YOR381W_M8_COP_coated | endoplasmic reticulum | - | - | -
YOR381W M9 ERAD misfold sec Kar2p complex | 18 H2O + 18 ATP + YOR381W_M9 → 18 H+ + 18 phosphate + 18 ADP + YOR381W_M9_misf | endoplasmic reticulum | - | - | -
YOR381W M9 ERAD2B | YOR381W_M9_misf → YOR381W_M9_misf_G1 | endoplasmic reticulum | - | - | -
YOR381W_M9_ER demanosylation_s_ERAD3A_sec_Mns1p_complex | 4 H2O + YOR381W_M9_misf_G1 → 4 D-mannose + YOR381W_M9_misf_G2 | endoplasmic reticulum | - | - | -
YOR381W_M9_ERNG_FL_NG_Htm1p_Pdi1P complex ER demanosylation | 4 H2O + YOR381W_M9_misf_G2 → 4 D-mannose + YOR381W_M9_misf_G3 | endoplasmic reticulum | - | - | -
YOR381W M9 GPImisfoldII | YOR381W_M9_misf_G3 → YOR381W_M9_misf_G4 | endoplasmic reticulum | - | - | -
YOR381W_M9_Survaliancecplx formation of misfoled protein_Yos9p_Hrd3p_Hrd1p_Usa1p_Der1p | YOR381W_M9_misf_G4 → YOR381W_M9_misf_G5 | endoplasmic reticulum | - | - | -
YOR381W M9 cycle accumulation | YOR381W_M9_misf → YOR381W_M9_misf2 | endoplasmic reticulum | - | - | -
YOR381W M9 cycle accumulation sec acc kar2p complex | 180 H2O + 180 ATP + YOR381W_M9_misf2 → 180 H+ + 180 phosphate + 180 ADP + YOR381W_M9_misfolding_acc | endoplasmic reticulum | - | - | -
YOR384W signal peptide recognition | YOR384W_peptide → YOR384W_translocate_1 | cytoplasm | - | - | -
YOR384W signal peptide recognition | YOR384W_translocate_1 → YOR384W_translocate_2 | cytoplasm | - | - | -
Biding of YOR384W-SRPC-SRC to the translocator SEC61C SRCPC and SRC dissociation | 2 H2O + 2 GTP + YOR384W_translocate_2 → H+ + 2 phosphate + 2 GDP + YOR384W_translocate_3 | cytoplasm | - | - | -
Biding of YOR384W-SRPC-SRC to the translocator SEC61C alternative SRCPC and SRC dissociation | 2 H2O + 2 GTP + YOR384W_translocate_2 → H+ + 2 phosphate + 2 GDP + YOR384W_translocate_3 | cytoplasm | - | - | -
YOR384W_ERNG_NG_OSTC_complex ER N-glycosylation | Glucose(3)Mannose(9)GlucoseNAc(2)-PP-dolichol + YOR384W → dolichyl phosphate + YOR384W_G3M9 | endoplasmic reticulum | - | - | -
YOR384W_ERNG_FLI_NG_Cwh41p_complex ER Glycan trimming I | H2O + YOR384W_G3M9 → D-glucose + YOR384W_G2M9 | endoplasmic reticulum | - | - | -
YOR384W_ERNG_FLII_NG_Rot2p_complex ER Glycan trimming II | H2O + YOR384W_G2M9 → D-glucose + YOR384W_G1M9 | endoplasmic reticulum | - | - | -
YOR384W_ERNG_FLIII_NG_Rot2p_complex ER Glycan trimming III | H2O + YOR384W_G1M9 → D-glucose + YOR384W_M9 | endoplasmic reticulum | - | - | -
YOR384W_ERNG_FLIV_NG_Mns1p_complex ER demanosylation I | H2O + YOR384W_M9 → D-mannose + YOR384W_M8 | endoplasmic reticulum | - | - | -
YOR384W_M8_COPII_TransM_ERGL1B_sec_Sec12p_Sar1p_Sec23p_Sec24p_Bet1p_Bos1p_complex Pre budding complex forming for soluble proteins | H2O + GTP + YOR384W_M8 → H+ + phosphate + GDP + YOR384W_M8_COP_coated | endoplasmic reticulum | - | - | -
YOR384W M9 ERAD misfold sec Kar2p complex | 17 H2O + 17 ATP + YOR384W_M9 → 17 H+ + 17 phosphate + 17 ADP + YOR384W_M9_misf | endoplasmic reticulum | - | - | -
YOR384W M9 ERAD2B | YOR384W_M9_misf → YOR384W_M9_misf_G1 | endoplasmic reticulum | - | - | -
YOR384W_M9_ER demanosylation_s_ERAD3A_sec_Mns1p_complex | H2O + YOR384W_M9_misf_G1 → D-mannose + YOR384W_M9_misf_G2 | endoplasmic reticulum | - | - | -
YOR384W_M9_ERNG_FL_NG_Htm1p_Pdi1P complex ER demanosylation | H2O + YOR384W_M9_misf_G2 → D-mannose + YOR384W_M9_misf_G3 | endoplasmic reticulum | - | - | -
YOR384W M9 GPImisfoldII | YOR384W_M9_misf_G3 → YOR384W_M9_misf_G4 | endoplasmic reticulum | - | - | -
YOR384W_M9_Survaliancecplx formation of misfoled protein_Yos9p_Hrd3p_Hrd1p_Usa1p_Der1p | YOR384W_M9_misf_G4 → YOR384W_M9_misf_G5 | endoplasmic reticulum | - | - | -
YOR384W M9 cycle accumulation | YOR384W_M9_misf → YOR384W_M9_misf2 | endoplasmic reticulum | - | - | -
YOR384W M9 cycle accumulation sec acc kar2p complex | 170 H2O + 170 ATP + YOR384W_M9_misf2 → 170 H+ + 170 phosphate + 170 ADP + YOR384W_M9_misfolding_acc | endoplasmic reticulum | - | - | -
YOR388C folding into c | YOR388C_peptide → YOR388C_folding | cytoplasm | - | - | -
YOR388C Misfolding | YOR388C_folding → YOR388C_misfolding | cytoplasm | - | - | -
YOR388C Misfolding | YOR388C_misfolding → YOR388C_subunit | cytoplasm | - | - | -
r_YOR388C_subunit_degradation | 488 H2O + 488 ATP + YOR388C_subunit → 488 H+ + 488 phosphate + 28 L-glutamate + 7 L-methionine + 32 L-alanine + 13 L-glutamine + 488 ADP + 24 L-aspartate + 30 L-glycine + 18 L-arginine + 22 L-asparagine + 17 L-serine + 4 L-cysteine + 9 L-histidine + 25 L-isoleucine + 12 L-proline + 18 L-threonine + 3 L-tryptophan + 16 L-tyrosine + 29 L-leucine + 29 L-lysine + 8 L-phenylalanine + 33 L-valine | cytoplasm | - | - | -
YOR391C folding into c | YOR391C_peptide → YOR391C_folding | cytoplasm | - | - | -
YOR391C Misfolding | YOR391C_folding → YOR391C_misfolding | cytoplasm | - | - | -
YOR391C Misfolding | YOR391C_misfolding → YOR391C_subunit | cytoplasm | - | - | -
r_YOR391C_subunit_degradation | 308 H2O + 308 ATP + YOR391C_subunit → 308 H+ + 308 phosphate + 12 L-glutamate + 3 L-methionine + 23 L-alanine + L-glutamine + 308 ADP + 15 L-aspartate + 22 L-glycine + 8 L-arginine + 12 L-asparagine + 15 L-serine + L-cysteine + 6 L-histidine + 18 L-isoleucine + 9 L-proline + 16 L-threonine + 2 L-tryptophan + 10 L-tyrosine + 18 L-leucine + 19 L-lysine + 15 L-phenylalanine + 13 L-valine | cytoplasm | - | - | -
YOR393W folding into c | YOR393W_peptide → YOR393W_folding | cytoplasm | - | - | -
YOR393W Misfolding | YOR393W_folding → YOR393W_misfolding | cytoplasm | - | - | -
YOR393W Misfolding | YOR393W_misfolding → YOR393W_subunit | cytoplasm | - | - | -
r_YOR393W_subunit_degradation | 568 H2O + 568 ATP + YOR393W_subunit → 568 H+ + 568 phosphate + 32 L-glutamate + 9 L-methionine + 46 L-alanine + 11 L-glutamine + 568 ADP + 26 L-aspartate + 38 L-glycine + 17 L-arginine + 21 L-asparagine + 32 L-serine + 7 L-cysteine + 10 L-histidine + 33 L-isoleucine + 16 L-proline + 19 L-threonine + 5 L-tryptophan + 14 L-tyrosine + 37 L-leucine + 25 L-lysine + 12 L-phenylalanine + 28 L-valine | cytoplasm | - | - | -
YPL023C folding into c | YPL023C_peptide → YPL023C_folding | cytoplasm | - | - | -
YPL023C Misfolding | YPL023C_folding → YPL023C_misfolding | cytoplasm | - | - | -
YPL023C Misfolding | YPL023C_misfolding → YPL023C_subunit | cytoplasm | - | - | -
r_YPL023C_subunit_degradation | 854 H2O + 854 ATP + YPL023C_subunit → 854 H+ + 854 phosphate + 52 L-glutamate + 11 L-methionine + 46 L-alanine + 20 L-glutamine + 854 ADP + 42 L-aspartate + 43 L-glycine + 32 L-arginine + 24 L-asparagine + 54 L-serine + 6 L-cysteine + 17 L-histidine + 49 L-isoleucine + 33 L-proline + 36 L-threonine + 12 L-tryptophan + 22 L-tyrosine + 64 L-leucine + 37 L-lysine + 30 L-phenylalanine + 28 L-valine | cytoplasm | - | - | -
YPL028W folding into c | YPL028W_peptide → YPL028W_folding | cytoplasm | - | - | -
YPL028W Misfolding | YPL028W_folding → YPL028W_misfolding | cytoplasm | - | - | -
YPL028W Misfolding | YPL028W_misfolding → YPL028W_subunit | cytoplasm | - | - | -
r_YPL028W_subunit_degradation | 517 H2O + 517 ATP + YPL028W_subunit → 517 H+ + 517 phosphate + 22 L-glutamate + 6 L-methionine + 53 L-alanine + 16 L-glutamine + 517 ADP + 19 L-aspartate + 38 L-glycine + 11 L-arginine + 19 L-asparagine + 27 L-serine + 6 L-cysteine + 6 L-histidine + 25 L-isoleucine + 15 L-proline + 16 L-threonine + 3 L-tryptophan + 7 L-tyrosine + 29 L-leucine + 30 L-lysine + 12 L-phenylalanine + 39 L-valine | cytoplasm | - | - | -
YPL036W_Post_translation_PSTA_sec_RAC_complex | YPL036W_peptide → YPL036W_translocate_1 | cytoplasm | - | - | -
YPL036W_Post_translation_PSTA_sec_Ssa1_Ydj1_Snl1_complex | H2O + ATP + YPL036W_translocate_1 → H+ + phosphate + ADP + YPL036W_translocate_2 | cytoplasm | - | - | -
YPL036W_Post_translation_PSTA_sec_SEC61SEC63C_complex | YPL036W_translocate_2 → YPL036W_translocate_3 | cytoplasm | - | - | -
YPL053C signal peptide recognition | YPL053C_peptide → YPL053C_translocate_1 | cytoplasm | - | - | -
YPL053C signal peptide recognition | YPL053C_translocate_1 → YPL053C_translocate_2 | cytoplasm | - | - | -
Biding of YPL053C-SRPC-SRC to the translocator SEC61C SRCPC and SRC dissociation | 2 H2O + 2 GTP + YPL053C_translocate_2 → H+ + 2 phosphate + 2 GDP + YPL053C_translocate_3 | cytoplasm | - | - | -
Biding of YPL053C-SRPC-SRC to the translocator SEC61C alternative SRCPC and SRC dissociation | 2 H2O + 2 GTP + YPL053C_translocate_2 → H+ + 2 phosphate + 2 GDP + YPL053C_translocate_3 | cytoplasm | - | - | -
YPL053C_ERNG_NG_OSTC_complex ER N-glycosylation | 2 Glucose(3)Mannose(9)GlucoseNAc(2)-PP-dolichol + YPL053C → 2 dolichyl phosphate + YPL053C_G3M9 | endoplasmic reticulum | - | - | -
YPL053C_ERNG_FLI_NG_Cwh41p_complex ER Glycan trimming I | 2 H2O + YPL053C_G3M9 → 2 D-glucose + YPL053C_G2M9 | endoplasmic reticulum | - | - | -
YPL053C_ERNG_FLII_NG_Rot2p_complex ER Glycan trimming II | 2 H2O + YPL053C_G2M9 → 2 D-glucose + YPL053C_G1M9 | endoplasmic reticulum | - | - | -
YPL053C_ERNG_FLIII_NG_Rot2p_complex ER Glycan trimming III | 2 H2O + YPL053C_G1M9 → 2 D-glucose + YPL053C_M9 | endoplasmic reticulum | - | - | -
YPL053C_ERNG_FLIV_NG_Mns1p_complex ER demanosylation I | 2 H2O + YPL053C_M9 → 2 D-mannose + YPL053C_M8 | endoplasmic reticulum | - | - | -
YPL053C_M8_COPII_TransM_ERGL1B_sec_Sec12p_Sar1p_Sec23p_Sec24p_Bet1p_Bos1p_complex Pre budding complex forming for soluble proteins | H2O + GTP + YPL053C_M8 → H+ + phosphate + GDP + YPL053C_M8_COP_coated | endoplasmic reticulum | - | - | -
YPL053C M9 ERAD misfold sec Kar2p complex | 11 H2O + 11 ATP + YPL053C_M9 → 11 H+ + 11 phosphate + 11 ADP + YPL053C_M9_misf | endoplasmic reticulum | - | - | -
YPL053C M9 ERAD2B | YPL053C_M9_misf → YPL053C_M9_misf_G1 | endoplasmic reticulum | - | - | -
YPL053C_M9_ER demanosylation_s_ERAD3A_sec_Mns1p_complex | 2 H2O + YPL053C_M9_misf_G1 → 2 D-mannose + YPL053C_M9_misf_G2 | endoplasmic reticulum | - | - | -
YPL053C_M9_ERNG_FL_NG_Htm1p_Pdi1P complex ER demanosylation | 2 H2O + YPL053C_M9_misf_G2 → 2 D-mannose + YPL053C_M9_misf_G3 | endoplasmic reticulum | - | - | -
YPL053C M9 GPImisfoldII | YPL053C_M9_misf_G3 → YPL053C_M9_misf_G4 | endoplasmic reticulum | - | - | -
YPL053C_M9_Survaliancecplx formation of misfoled protein_Yos9p_Hrd3p_Hrd1p_Usa1p_Der1p | YPL053C_M9_misf_G4 → YPL053C_M9_misf_G5 | endoplasmic reticulum | - | - | -
YPL053C M9 cycle accumulation | YPL053C_M9_misf → YPL053C_M9_misf2 | endoplasmic reticulum | - | - | -
YPL053C M9 cycle accumulation sec acc kar2p complex | 110 H2O + 110 ATP + YPL053C_M9_misf2 → 110 H+ + 110 phosphate + 110 ADP + YPL053C_M9_misfolding_acc | endoplasmic reticulum | - | - | -
YPL057C signal peptide recognition | YPL057C_peptide → YPL057C_translocate_1 | cytoplasm | - | - | -
YPL057C signal peptide recognition | YPL057C_translocate_1 → YPL057C_translocate_2 | cytoplasm | - | - | -
Biding of YPL057C-SRPC-SRC to the translocator SEC61C SRCPC and SRC dissociation | 2 H2O + 2 GTP + YPL057C_translocate_2 → H+ + 2 phosphate + 2 GDP + YPL057C_translocate_3 | cytoplasm | - | - | -
Biding of YPL057C-SRPC-SRC to the translocator SEC61C alternative SRCPC and SRC dissociation | 2 H2O + 2 GTP + YPL057C_translocate_2 → H+ + 2 phosphate + 2 GDP + YPL057C_translocate_3 | cytoplasm | - | - | -
YPL060W_Post_translation_PSTA_sec_RAC_complex | YPL060W_peptide → YPL060W_translocate_1 | cytoplasm | - | - | -
YPL060W_Post_translation_PSTA_sec_Ssa1_Ydj1_Snl1_complex | H2O + ATP + YPL060W_translocate_1 → H+ + phosphate + ADP + YPL060W_translocate_2 | cytoplasm | - | - | -
YPL060W_Post_translation_PSTA_sec_SEC61SEC63C_complex | YPL060W_translocate_2 → YPL060W_translocate_3 | cytoplasm | - | - | -
YPL060W_ERNG_NG_OSTC_complex ER N-glycosylation | Glucose(3)Mannose(9)GlucoseNAc(2)-PP-dolichol + YPL060W → dolichyl phosphate + YPL060W_G3M9 | endoplasmic reticulum | - | - | -
YPL060W_ERNG_FLI_NG_Cwh41p_complex ER Glycan trimming I | H2O + YPL060W_G3M9 → D-glucose + YPL060W_G2M9 | endoplasmic reticulum | - | - | -
YPL060W_ERNG_FLII_NG_Rot2p_complex ER Glycan trimming II | H2O + YPL060W_G2M9 → D-glucose + YPL060W_G1M9 | endoplasmic reticulum | - | - | -
YPL060W_ERNG_FLIII_NG_Rot2p_complex ER Glycan trimming III | H2O + YPL060W_G1M9 → D-glucose + YPL060W_M9 | endoplasmic reticulum | - | - | -
YPL060W_ERNG_FLIV_NG_Mns1p_complex ER demanosylation I | H2O + YPL060W_M9 → D-mannose + YPL060W_M8 | endoplasmic reticulum | - | - | -
YPL060W_M8_COPII_TransM_ERGL1B_sec_Sec12p_Sar1p_Sec23p_Sec24p_Bet1p_Bos1p_complex Pre budding complex forming for soluble proteins | H2O + GTP + YPL060W_M8 → H+ + phosphate + GDP + YPL060W_M8_COP_coated | endoplasmic reticulum | - | - | -
YPL060W M9 ERAD misfold sec Kar2p complex | 10 H2O + 10 ATP + YPL060W_M9 → 10 H+ + 10 phosphate + 10 ADP + YPL060W_M9_misf | endoplasmic reticulum | - | - | -
YPL060W M9 ERAD2B | YPL060W_M9_misf → YPL060W_M9_misf_G1 | endoplasmic reticulum | - | - | -
YPL060W_M9_ER demanosylation_s_ERAD3A_sec_Mns1p_complex | H2O + YPL060W_M9_misf_G1 → D-mannose + YPL060W_M9_misf_G2 | endoplasmic reticulum | - | - | -
YPL060W_M9_ERNG_FL_NG_Htm1p_Pdi1P complex ER demanosylation | H2O + YPL060W_M9_misf_G2 → D-mannose + YPL060W_M9_misf_G3 | endoplasmic reticulum | - | - | -
YPL060W M9 GPImisfoldII | YPL060W_M9_misf_G3 → YPL060W_M9_misf_G4 | endoplasmic reticulum | - | - | -
YPL060W_M9_Survaliancecplx formation of misfoled protein_Yos9p_Hrd3p_Hrd1p_Usa1p_Der1p | YPL060W_M9_misf_G4 → YPL060W_M9_misf_G5 | endoplasmic reticulum | - | - | -
YPL060W M9 cycle accumulation | YPL060W_M9_misf → YPL060W_M9_misf2 | endoplasmic reticulum | - | - | -
YPL060W M9 cycle accumulation sec acc kar2p complex | 100 H2O + 100 ATP + YPL060W_M9_misf2 → 100 H+ + 100 phosphate + 100 ADP + YPL060W_M9_misfolding_acc | endoplasmic reticulum | - | - | -
YPL061W folding into c | YPL061W_peptide → YPL061W_folding | cytoplasm | - | - | -
YPL061W Misfolding | YPL061W_folding → YPL061W_misfolding | cytoplasm | - | - | -
YPL061W Misfolding | YPL061W_misfolding → YPL061W_subunit | cytoplasm | - | - | -
r_YPL061W_subunit_degradation | 650 H2O + 650 ATP + YPL061W_subunit → 650 H+ + 650 phosphate + 36 L-glutamate + 12 L-methionine + 44 L-alanine + 11 L-glutamine + 650 ADP + 27 L-aspartate + 45 L-glycine + 17 L-arginine + 27 L-asparagine + 24 L-serine + 7 L-cysteine + 4 L-histidine + 35 L-isoleucine + 21 L-proline + 37 L-threonine + 4 L-tryptophan + 16 L-tyrosine + 38 L-leucine + 37 L-lysine + 21 L-phenylalanine + 38 L-valine | cytoplasm | - | - | -
YPL069C folding into c | YPL069C_peptide → YPL069C_folding | cytoplasm | - | - | -
YPL069C Misfolding | YPL069C_folding → YPL069C_misfolding | cytoplasm | - | - | -
YPL069C Misfolding | YPL069C_misfolding → YPL069C_subunit | cytoplasm | - | - | -
r_YPL069C_subunit_degradation | 435 H2O + 435 ATP + YPL069C_subunit → 435 H+ + 435 phosphate + 20 L-glutamate + 11 L-methionine + 11 L-alanine + 15 L-glutamine + 435 ADP + 20 L-aspartate + 12 L-glycine + 12 L-arginine + 29 L-asparagine + 22 L-serine + 13 L-histidine + 33 L-isoleucine + 13 L-proline + 19 L-threonine + 2 L-tryptophan + 11 L-tyrosine + 51 L-leucine + 18 L-lysine + 13 L-phenylalanine + 11 L-valine | cytoplasm | - | - | -
YPL076W signal peptide recognition | YPL076W_peptide → YPL076W_translocate_1 | cytoplasm | - | - | -
YPL076W signal peptide recognition | YPL076W_translocate_1 → YPL076W_translocate_2 | cytoplasm | - | - | -
Biding of YPL076W-SRPC-SRC to the translocator SEC61C SRCPC and SRC dissociation | 2 H2O + 2 GTP + YPL076W_translocate_2 → H+ + 2 phosphate + 2 GDP + YPL076W_translocate_3 | cytoplasm | - | - | -
Biding of YPL076W-SRPC-SRC to the translocator SEC61C alternative SRCPC and SRC dissociation | 2 H2O + 2 GTP + YPL076W_translocate_2 → H+ + 2 phosphate + 2 GDP + YPL076W_translocate_3 | cytoplasm | - | - | -
YPL087W_Post_translation_PSTA_sec_RAC_complex | YPL087W_peptide → YPL087W_translocate_1 | cytoplasm | - | - | -
YPL087W_Post_translation_PSTA_sec_Ssa1_Ydj1_Snl1_complex | H2O + ATP + YPL087W_translocate_1 → H+ + phosphate + ADP + YPL087W_translocate_2 | cytoplasm | - | - | -
YPL087W_Post_translation_PSTA_sec_SEC61SEC63C_complex | YPL087W_translocate_2 → YPL087W_translocate_3 | cytoplasm | - | - | -
YPL088W folding into c | YPL088W_peptide → YPL088W_folding | cytoplasm | - | - | -
YPL088W Misfolding | YPL088W_folding → YPL088W_misfolding | cytoplasm | - | - | -
YPL088W Misfolding | YPL088W_misfolding → YPL088W_subunit | cytoplasm | - | - | -
r_YPL088W_subunit_degradation | 444 H2O + 444 ATP + YPL088W_subunit → 444 H+ + 444 phosphate + 29 L-glutamate + 11 L-methionine + 17 L-alanine + 12 L-glutamine + 444 ADP + 18 L-aspartate + 16 L-glycine + 19 L-arginine + 14 L-asparagine + 22 L-serine + 4 L-cysteine + 11 L-histidine + 27 L-isoleucine + 11 L-proline + 18 L-threonine + 5 L-tryptophan + 14 L-tyrosine + 35 L-leucine + 27 L-lysine + 13 L-phenylalanine + 20 L-valine | cytoplasm | - | - | -
YPL091W_Post_translation_PSTA_sec_RAC_complex | YPL091W_peptide → YPL091W_translocate_1 | cytoplasm | - | - | -
YPL091W_Post_translation_PSTA_sec_Ssa1_Ydj1_Snl1_complex | H2O + ATP + YPL091W_translocate_1 → H+ + phosphate + ADP + YPL091W_translocate_2 | cytoplasm | - | - | -
YPL091W_Post_translation_PSTA_sec_SEC61SEC63C_complex | YPL091W_translocate_2 → YPL091W_translocate_3 | cytoplasm | - | - | -
YPL092W signal peptide recognition | YPL092W_peptide → YPL092W_translocate_1 | cytoplasm | - | - | -
YPL092W signal peptide recognition | YPL092W_translocate_1 → YPL092W_translocate_2 | cytoplasm | - | - | -
Biding of YPL092W-SRPC-SRC to the translocator SEC61C SRCPC and SRC dissociation | 2 H2O + 2 GTP + YPL092W_translocate_2 → H+ + 2 phosphate + 2 GDP + YPL092W_translocate_3 | cytoplasm | - | - | -
Biding of YPL092W-SRPC-SRC to the translocator SEC61C alternative SRCPC and SRC dissociation | 2 H2O + 2 GTP + YPL092W_translocate_2 → H+ + 2 phosphate + 2 GDP + YPL092W_translocate_3 | cytoplasm | - | - | -
YPL096C_A signal peptide recognition | YPL096C_A_peptide → YPL096C_A_translocate_1 | cytoplasm | - | - | -
YPL096C_A signal peptide recognition | YPL096C_A_translocate_1 → YPL096C_A_translocate_2 | cytoplasm | - | - | -
Biding of YPL096C_A-SRPC-SRC to the translocator SEC61C SRCPC and SRC dissociation | 2 H2O + 2 GTP + YPL096C_A_translocate_2 → H+ + 2 phosphate + 2 GDP + YPL096C_A_translocate_3 | cytoplasm | - | - | -
Biding of YPL096C_A-SRPC-SRC to the translocator SEC61C alternative SRCPC and SRC dissociation | 2 H2O + 2 GTP + YPL096C_A_translocate_2 → H+ + 2 phosphate + 2 GDP + YPL096C_A_translocate_3 | cytoplasm | - | - | -
YPL110C folding into c | YPL110C_peptide → YPL110C_folding | cytoplasm | - | - | -